One subsystem of KBase model GCF_000011445.1, a genome-scale metabolic model of Mycoplasma mycoides subsp. mycoides SC str. PG1: 11 reactions and 3 genes.
The model file names no subsystems; reactions are grouped by the subsystem or pathway that their identifiers have in BiGG, VMH, KEGG or MetaCyc, so a group may be only a fragment of its pathway.

- CoA + apo-ACP <-> Adenosine 3-5-bisphosphate + ACP in the cytosol. CoA:apo-[acyl-carrier-protein] pantetheinephosphotransferase (EC 2.7.8.-, 2.7.8.7), encoded by MSC_0578.
- Adenosine 3-5-bisphosphate + 2 H+ + Phosphopantetheine -> H2O + CoA in the cytosol. acyl carrier protein synthase, mitochondrial, no gene assigned.
- H+ + (R)-4'-Phosphopantothenoyl-L-cysteine -> CO2 + Phosphopantetheine in the cytosol. N-[(R)-4'-Phosphopantothenoyl]-L-cysteine carboxy-lyase (EC 4.1.1.36), no gene assigned.
- ATP + Phosphopantetheine <-> PPi + Dephospho-CoA in the cytosol. ATP:pantetheine-4'-phosphate adenylyltransferase (EC 2.7.7.3), encoded by MSC_0272.
- ATP + Dephospho-CoA -> ADP + CoA + H+ in the cytosol. ATP:dephospho-CoA 3'-phosphotransferase (EC 2.7.1.24), encoded by MSC_0096.
- NADPH + H+ + ALCTT -> NADP + 2,3-Dihydroxy-isovalerate in the cytosol. 2,3-Dihydroxy-3-methylbutanoate:NADP+ oxidoreductase (isomerizing) (EC 1.1.1.86), no gene assigned.
- 2,3-Dihydroxy-isovalerate -> H2O + 3-Methyl-2-oxobutanoate in the cytosol. 2,3-Dihydroxy-3-methylbutanoate hydro-lyase (EC 4.2.1.9), no gene assigned.
- H2O + 3-Methyl-2-oxobutanoate + 5-10-Methylenetetrahydrofolate -> Tetrahydrofolate + 2-Dehydropantoate in the cytosol. 5,10-Methylenetetrahydrofolate:3-methyl-2-oxobutanoate hydroxymethyltransferase (EC 2.1.2.11), no gene assigned.
- NADPH + H+ + 2-Dehydropantoate -> NADP + Pantoate in the cytosol. (R)-Pantoate:NADP+ 2-oxidoreductase (EC 1.1.1.169), no gene assigned.
- beta-Alanine + Pantoate -> H2O + PAN in the cytosol. Pantothenate amidohydrolase (EC 3.5.1.22), no gene assigned.
- ATP + PAN -> ADP + H+ + 4-phosphopantothenate in the cytosol. ATP:pantothenate 4'-phosphotransferase (EC 2.7.1.33), no gene assigned.

Subsystem: Pantothenate and CoA biosynthesis